Glutathione metabolism in Bacillus thuringiensis serovar kurstaki str. HD73
Subsystem of Path2Models BMID000000142087, a genome-scale metabolic model of Bacillus thuringiensis serovar kurstaki str. HD73. It holds 9 reactions and 8 genes.
The model assigns no subsystems; reactions are grouped by the KEGG pathway of their KEGG reaction, so a group may be only a fragment of its pathway. Arrows are two-way because the pipeline did not curate directions.

reaction | equation | compartment | EC | gene rule | PMID
6-phospho-D-gluconate:NADP+ 2-oxidoreductase (decarboxylating) | CO(2) + D-ribulose 5-phosphate(2-) + NADPH ⇌ 6-phosphonatooxy-D-gluconate + NADP(+) | intracellular | 1.1.1.-, 1.1.1.44 | HD73_2512 or HD73_3636 | -
D-glucose-6-phosphate:NADP+ 1-oxidoreductase | H(+) + 6-O-phosphono-D-glucono-1,5-lactone + NADPH ⇌ NADP(+) + beta-D-glucose 6-phosphate(2-) | intracellular | 1.1.1.49 | HD73_3638 | -
Isocitrate:NADP+ oxidoreductase (decarboxylating) | CO(2) + 2-oxoglutarate + NADPH ⇌ NADP(+) + isocitrate(3-) | intracellular | 1.1.1.42 | HD73_4888 | -
S-adenosylmethioninamine:spermidine 3-aminopropyltransferase | H(+) + 5'-S-methyl-5'-thioadenosine + spermine(4+) ⇌ spermidine(3+) + S-adenosylmethioninaminium | intracellular | 2.5.1.16, 2.5.1.22 | HD73_5782 | -
S-adenosylmethioninamine:putrescine 3-aminopropyltransferase | H(+) + spermidine(3+) + 5'-S-methyl-5'-thioadenosine ⇌ putrescine + S-adenosylmethioninaminium | intracellular | 2.5.1.16 | HD73_5782 | -
S-adenosylmethioninamine:cadaverine 3-aminopropyltransferase | H(+) + 5'-S-methyl-5'-thioadenosine + aminopropylcadaverine ⇌ S-adenosylmethioninaminium + cadaverine | intracellular | 2.5.1.16 | HD73_5782 | -
glutathione:hydrogen-peroxide oxidoreductase | hydrogen peroxide + 2 glutathione ⇌ glutathione disulfide(2-) + 2 H2O | intracellular | 1.11.1.9 | HD73_2368 | -
L-cysteinylglycine dipeptidase | H2O + L-cysteinylglycine ⇌ glycine + L-cysteine zwitterion | intracellular | 3.4.11.1, 3.4.11.2, 3.4.11.23, 3.4.13.-, 3.4.13.18, 3.4.13.3 | HD73_5219 or HD73_2706 | -
R04951 | H2O + R-S-Cysteinylglycine ⇌ S-alkyl-L-cysteine + glycine | intracellular | 3.4.11.1, 3.4.11.2, 3.4.11.23, 3.4.13.- | HD73_5219 or HD73_2706 | -